# Cardiolipin Biosynthesis CL(22:5(4Z,7Z,10Z,13Z,16Z)/16:0/18:1(9Z)/22:5(7Z,10Z,13Z,16Z,19Z)) (SMP0233894)

Organism: Homo sapiens
Category: Metabolite Pathway / Metabolic

## Summary
Cardiolipin (CL) is an important component of the inner mitochondrial membrane where it constitutes about 20% of the total lipid composition. It is essential for the optimal function of numerous enzymes that are involved in mitochondrial energy metabolism (Wikipedia). Cardiolipin biosynthesis occurs mainly in the mitochondria, but there also exists an alternative synthesis route for CDP-diacylglycerol that takes place in the endoplasmic reticulum. This second route may supplement this pathway. All membrane-localized enzymes are coloured dark green in the image. First, dihydroxyacetone phosphate (or glycerone phosphate) from glycolysis is used by the cytosolic enzyme glycerol-3-phosphate dehydrogenase [NAD(+)] to synthesize sn-glycerol 3-phosphate. Second, the mitochondrial outer membrane enzyme glycerol-3-phosphate acyltransferase esterifies an acyl-group to the sn-1 position of sn-glycerol 3-phosphate to form 1-acyl-sn-glycerol 3-phosphate (lysophosphatidic acid or LPA). Third, the enzyme 1-acyl-sn-glycerol-3-phosphate acyltransferase converts LPA into phosphatidic acid (PA or 1,2-diacyl-sn-glycerol 3-phosphate) by esterifying an acyl-group to the sn-2 position of the glycerol backbone. PA is then transferred to the inner mitochondrial membrane to continue cardiolipin synthesis. Fourth, magnesium-dependent phosphatidate cytidylyltransferase catalyzes the conversion of PA into CDP-diacylglycerol. Fifth, CDP-diacylglycerol--glycerol-3-phosphate 3-phosphatidyltransferase synthesizes phosphatidylglycerophosphate (PGP). Sixth, phosphatidylglycerophosphatase and protein-tyrosine phosphatase dephosphorylates PGP to form phosphatidylglycerol (PG). Last, cardiolipin synthase catalyzes the synthesis of cardiolipin by transferring a phosphatidyl group from a second CDP-diacylglycerol to PG. It requires a divalent metal cation cofactor.

## Reactions among these elements
1. Cytidine triphosphate + PA(22:5(4Z,7Z,10Z,13Z,16Z)/16:0) => Pyrophosphate + CDP-DG(22:5(4Z,7Z,10Z,13Z,16Z)/16:0); enzyme: Phosphatidate cytidylyltransferase 2 (CDS2)
2. Dihydroxyacetone phosphate + NADH => Glycerol 3-phosphate + NAD; enzyme: Glycerol-3-phosphate dehydrogenase [NAD(+)], cytoplasmic (GPD1)
3. CDP-DG(22:5(4Z,7Z,10Z,13Z,16Z)/16:0) + Glycerol 3-phosphate => PGP(22:5(4Z,7Z,10Z,13Z,16Z)/16:0) + Cytidine monophosphate; enzyme: CDP-diacylglycerol--glycerol-3-phosphate 3-phosphatidyltransferase, mitochondrial (PGS1)
4. Osbondoyl-CoA + Glycerol 3-phosphate => Coenzyme A + LysoPA(22:5(4Z,7Z,10Z,13Z,16Z)/0:0); enzyme: Glycerol-3-phosphate acyltransferase (GPAM)

## Proteins
Glycerol-3-phosphate dehydrogenase [NAD(+)], cytoplasmic (GPD1, P21695); 1-Acyl-sn-glycerol-3-phosphate acyltransferase epsilon (AGPAT5, Q9NUQ2); Phosphatidate cytidylyltransferase 2 (CDS2, O95674); CDP-diacylglycerol--glycerol-3-phosphate 3-phosphatidyltransferase, mitochondrial (PGS1, Q32NB8); Phosphatidylglycerophosphatase and protein-tyrosine phosphatase 1 (PTPMT1, Q8WUK0); Cardiolipin synthase (CRLS1, Q9UJA2); Glycerol-3-phosphate acyltransferase

## Genes in the diagram
GPAM

## Metabolites
CDP-DG(18:1(9Z)/22:5(7Z,10Z,13Z,16Z,19Z)); CDP-DG(22:5(4Z,7Z,10Z,13Z,16Z)/16:0); Coenzyme A; Cytidine monophosphate; Cytidine triphosphate; Dihydroxyacetone phosphate; Glycerol 3-phosphate; Hydrogen Ion; LysoPA(22:5(4Z,7Z,10Z,13Z,16Z)/0:0); NAD; NADH; Osbondoyl-CoA; PA(22:5(4Z,7Z,10Z,13Z,16Z)/16:0); PG(16:0/16:0); PGP(22:5(4Z,7Z,10Z,13Z,16Z)/16:0); Phosphate; Pyrophosphate; Water

## References
PMID 16678169, PMID 21173190, PMID 22409430, PMID 18238778, PMID 24549054, PMID 7772607, PMID 14702039, PMID 17974005